Glycine, serine, alanine, and threonine metabolism in Lactobacillus plantarum subsp plantarum ST III
Subsystem of AGORA2 Lactobacillus plantarum subsp plantarum ST III, a genome-scale metabolic model of Lactobacillus plantarum subsp plantarum ST III, version 2.01. It holds 17 reactions and 31 genes.
Reactions are grouped by the subsystem they have in other AGORA2 strains.

reaction | equation | compartment | EC | gene rule | PMID
ASPKi: aspartate kinase, irreversible | L-aspartate + ATP -> 4-Phospho-L-aspartate + ADP | cytoplasm | - | 889932.4.1949.peg or 889932.4.2513.peg or 889932.4.800.peg | -
ASAD: aspartate-semialdehyde dehydrogenase | L-Aspartate 4-semialdehyde + NADP+ + phosphate <-> 4-Phospho-L-aspartate + H+ + NADPH | cytoplasm | 1.2.1.11 | 889932.4.2153_2.peg | -
CHOLD: choline dehydrogenase | Choline + NAD+ -> betaine aldehyde + H+ + NADH | cytoplasm | 1.1.1.-, 1.1.1.1 | LPST_RS11855 or LPST_RS06680 or WP_033099008.1 or LPST_RS15000 or C7M33_RS09815 [WP_003641111.1] or LPST_RS12595 or LPST_RS01380 or C7M33_RS01395 [WP_003641457.1] or WP_003640400.1 or WP_003640388.1 or WP_013355101.1 | -
GCCb: glycine cleavage complex | S-Aminomethyldihydrolipoylprotein + 5,6,7,8-Tetrahydrofolate -> Dihydrolipolprotein + 5,10-Methylenetetrahydrofolate + Ammonium | cytoplasm | 2.1.2.10 | (LPST_RS01255 and unknown gene) or purN [WP_003645867.1] or LPST_RS11210 | -
GCCc: glycine-cleavage complex | Dihydrolipolprotein + NAD+ -> H+ + Lipoylprotein + NADH | cytoplasm | 1.8.1.4 | (unknown gene and LPST_RS01255) or (unknown gene and LPST_RS01255 and unknown gene) | -
GHMT2r: Glycine Hydroxymethyltransferase, Reversible | L-serine + 5,6,7,8-Tetrahydrofolate <-> Glycine + H2O + 5,10-Methylenetetrahydrofolate | cytoplasm | 2.1.2.1 | 889932.4.2013.peg | -
GLYD: glycerate dehydrogenase | H+ + 3-hydroxypyruvate + NADH <-> D-glycerate + NAD+ | cytoplasm | 1.1.1.29 | LPST_RS03025 or LPST_RS03025 or LPST_RS03025 | -
GLYDy: Glycerate dehydrogenase (NADP) | H+ + 3-hydroxypyruvate + NADPH <-> D-glycerate + NADP+ | cytoplasm | 1.1.1.79, 1.1.1.81 | LPST_RS03025 or LPST_RS03025 | -
HSDx: homoserine dehydrogenase (NADH) | L-homoserine + NAD+ <-> L-Aspartate 4-semialdehyde + H+ + NADH | cytoplasm | 1.1.1.3 | 889932.4.2127.peg or 889932.4.477.peg | -
HSDy: homoserine dehydrogenase (NADPH) | L-homoserine + NADP+ <-> L-Aspartate 4-semialdehyde + H+ + NADPH | cytoplasm | 1.1.1.3 | 889932.4.2127.peg or 889932.4.477.peg | -
HSK: homoserine kinase | ATP + L-homoserine -> ADP + H+ + O-phosphonato-L-homoserine(2-) | cytoplasm | 2.7.1.39 | 889932.4.478_6.peg | -
THRS: Threonine Synthase | H2O + O-phosphonato-L-homoserine(2-) -> phosphate + L-threonine | cytoplasm | 4.2.3.1 | 889932.4.2306.peg | -
PGCDr: 3-Phospho-D-glycerateNAD+ 2-oxidoreductase | 3-Phospho-D-glycerate + NAD+ <-> 3-phosphonatooxypyruvate(3-) + H+ + NADH | cytoplasm | 1.1.1.95 | 889932.4.171.peg or 889932.4.2335.peg | -
PSERT: Phosphoserine Transaminase | 3-phosphonatooxypyruvate(3-) + L-glutamate -> 2-Oxoglutarate + O-Phospho-L-serine | cytoplasm | 2.6.1.52 | 889932.4.172_2.peg | -
PSP_L: Phosphoserine Phosphatase (L-Serine) | H2O + O-Phospho-L-serine -> phosphate + L-serine | cytoplasm | 3.1.3.3 | - | -
CYSTS2: L-Serine hydro-lyase (adding homocysteine) | Hydrogen sulfide + L-serine -> L-cysteine + H2O | cytoplasm | - | WP_003641836.1 or LPST_RS01050 | -
SERD_D: d_Serine deaminase | D-serine -> Ammonium + Pyruvate | cytoplasm | 4.3.1.18 | C7M33_RS02755 [WP_003642545.1] or LPST_RS11455 | -